# Metabolic pathways - Mariprofundus ferrinatatus (part 4 of 6)
KEGG pathway mfn01100
Organism: Mariprofundus ferrinatatus (Prokaryotes > Bacteria > other Pseudomonadota > Mariprofundus)
Derived from the reference map by orthology, which does not show that the pathway is active here.

Riboflavin biosynthesis, plants and bacteria, GTP => riboflavin/FMN/FAD (module M00125, partly present)
9. FMN <=> FAD. ATP + FMN <=> Diphosphate + FAD (R00161, EC 2.7.7.2). Catalysed by riboflavin kinase / FMN adenylyltransferase: Ga0123462_0512.

Deoxyribonucleotide biosynthesis, ADP/GDP/CDP/UDP => dATP/dGTP/dCTP/dUTP (module M00053, partly present)
1. ADP <=> dADP. dADP + Thioredoxin disulfide + H2O <=> Thioredoxin + ADP (R02017, EC 1.17.4.1). Catalysed by ribonucleoside-diphosphate reductase alpha chain: Ga0123462_0150.
2. dADP <=> dATP. ATP + dADP <=> ADP + dATP (R01137, EC 2.7.4.6). Catalysed by nucleoside-diphosphate kinase: Ga0123462_1024.
3. New starting compound: GDP <=> dGDP. dGDP + Thioredoxin disulfide + H2O <=> GDP + Thioredoxin (R02019, EC 1.17.4.1). Catalysed by ribonucleoside-diphosphate reductase alpha chain: Ga0123462_0150.
4. dGDP <=> dGTP. ATP + dGDP <=> ADP + dGTP (R01857, EC 2.7.4.6). Catalysed by nucleoside-diphosphate kinase: Ga0123462_1024.
5. New starting compound: CDP <=> dCDP. dCDP + Thioredoxin disulfide + H2O <=> Thioredoxin + CDP (R02024, EC 1.17.4.1). Catalysed by ribonucleoside-diphosphate reductase alpha chain: Ga0123462_0150.
6. dCDP <=> dCTP. ATP + dCDP <=> ADP + dCTP (R02326, EC 2.7.4.6). Catalysed by nucleoside-diphosphate kinase: Ga0123462_1024.
7. New starting compound: UDP <=> dUDP. dUDP + Thioredoxin disulfide + H2O <=> Thioredoxin + UDP (R02018, EC 1.17.4.1). Catalysed by ribonucleoside-diphosphate reductase alpha chain: Ga0123462_0150.
8. dUDP <=> dUTP. ATP + dUDP <=> ADP + dUTP (R02331, EC 2.7.4.6). Catalysed by nucleoside-diphosphate kinase: Ga0123462_1024.

Cobalamin biosynthesis, cobyrinate a,c-diamide => cobalamin (module M00122, partly present)
1. Cob(II)yrinate a,c diamide <=> Adenosyl cobyrinate a,c diamide. 2 ATP + 2 Cob(II)yrinate a,c diamide + [Reduced NADPH---hemoprotein reductase] <=> 2 Triphosphate + 2 Adenosyl cobyrinate a,c diamide + [Oxidized NADPH---hemoprotein reductase] (R12184, EC 2.5.1.17). Catalysed by cob(I)alamin adenosyltransferase: Ga0123462_1999.
2. Adenosyl cobyrinate a,c diamide <=> Adenosyl cobyrinate hexaamide. Adenosyl cobyrinate a,c diamide + 4 L-Glutamine + 4 ATP + 4 H2O <=> Adenosyl cobyrinate hexaamide + 4 L-Glutamate + 4 Orthophosphate + 4 ADP (R05225, EC 6.3.5.10). Catalysed by adenosylcobyric acid synthase: Ga0123462_1992.
3. Adenosyl cobyrinate hexaamide <=> Adenosyl cobinamide. Reaction R07302. No gene is listed for this step.
4. Adenosyl cobinamide <=> Adenosyl cobinamide phosphate. Adenosyl cobinamide + ATP <=> Adenosyl cobinamide phosphate + ADP (R05221, EC 2.7.1.156). Catalysed by adenosylcobinamide kinase / adenosylcobinamide-phosphate guanylyltransferase: Ga0123462_1993. Alternatively: Adenosyl cobinamide + GTP <=> Adenosyl cobinamide phosphate + GDP (R06558, EC 2.7.1.156). Catalysed by adenosylcobinamide kinase / adenosylcobinamide-phosphate guanylyltransferase: Ga0123462_1993.
5. Adenosyl cobinamide phosphate <=> Adenosine-GDP-cobinamide. Adenosyl cobinamide phosphate + GTP <=> Adenosine-GDP-cobinamide + Diphosphate (R05222, EC 2.7.7.62). Catalysed by adenosylcobinamide kinase / adenosylcobinamide-phosphate guanylyltransferase: Ga0123462_1993.
6. New starting compound: Dimethylbenzimidazole <=> N1-(5-Phospho-alpha-D-ribosyl)-5,6-dimethylbenzimidazole. Nicotinate D-ribonucleotide + Dimethylbenzimidazole <=> Nicotinate + N1-(5-Phospho-alpha-D-ribosyl)-5,6-dimethylbenzimidazole + H+ (R04148, EC 2.4.2.21). Catalysed by nicotinate-nucleotide--dimethylbenzimidazole phosphoribosyltransferase: Ga0123462_0142, Ga0123462_1994.
7. N1-(5-Phospho-alpha-D-ribosyl)-5,6-dimethylbenzimidazole <=> alpha-Ribazole. N1-(5-Phospho-alpha-D-ribosyl)-5,6-dimethylbenzimidazole + H2O <=> alpha-Ribazole + Orthophosphate (R04594, EC 3.1.3.73). Catalysed by alpha-ribazole phosphatase: Ga0123462_0359, Ga0123462_1995.
8. Adenosine-GDP-cobinamide + alpha-Ribazole <=> Cobamide coenzyme. Cobamide coenzyme + GMP <=> Adenosine-GDP-cobinamide + alpha-Ribazole (R05223, EC 2.7.8.26). Catalysed by adenosylcobinamide-GDP ribazoletransferase: Ga0123462_1996.

De novo pyrimidine biosynthesis, glutamine (+ PRPP) => UMP (module M00051, partly present)
1. L-Glutamine <=> Carbamoyl phosphate. 2 ATP + L-Glutamine + HCO3- + H2O <=> 2 ADP + Orthophosphate + L-Glutamate + Carbamoyl phosphate (R00575, EC 6.3.5.5). Catalysed by carbamoyl-phosphate synthase large subunit: Ga0123462_0940; carbamoyl-phosphate synthase small subunit: Ga0123462_0664.
2. Carbamoyl phosphate <=> N-Carbamoyl-L-aspartate. Carbamoyl phosphate + L-Aspartate <=> Orthophosphate + N-Carbamoyl-L-aspartate (R01397, EC 2.1.3.2). Catalysed by aspartate carbamoyltransferase catalytic subunit: Ga0123462_1959.
3. N-Carbamoyl-L-aspartate <=> (S)-Dihydroorotate. (S)-Dihydroorotate + H2O <=> N-Carbamoyl-L-aspartate (R01993, EC 3.5.2.3). Catalysed by dihydroorotase: Ga0123462_1958.
4. (S)-Dihydroorotate <=> Orotate. (S)-Dihydroorotate + Fumarate <=> Orotate + Succinate (R01867, EC 1.3.98.1). Catalysed by dihydroorotate dehydrogenase (fumarate): Ga0123462_0818. Alternatively: (S)-Dihydroorotate + NAD+ <=> Orotate + H+ + NADH (R01869, EC 1.3.1.14). Catalysed by dihydroorotate dehydrogenase electron transfer subunit: Ga0123462_1957; dihydroorotate dehydrogenase (NAD+) catalytic subunit: Ga0123462_1523.
5. Orotate + 5-Phospho-alpha-D-ribose 1-diphosphate <=> Orotidine 5'-phosphate. Orotidine 5'-phosphate + Diphosphate <=> Orotate + 5-Phospho-alpha-D-ribose 1-diphosphate (R01870, EC 2.4.2.10). Catalysed by orotate phosphoribosyltransferase: Ga0123462_1302.
6. Orotidine 5'-phosphate <=> UMP. Orotidine 5'-phosphate <=> UMP + CO2 (R00965, EC 4.1.1.23). Catalysed by orotidine-5'-phosphate decarboxylase: Ga0123462_0579.

Methionine biosynthesis, aspartate => homoserine => methionine (module M00017, partly present)
1. L-Aspartate <=> 4-Phospho-L-aspartate. Reaction R00480 (Ga0123462_0342), as in step 1 of module M00018.
2. 4-Phospho-L-aspartate <=> L-Aspartate 4-semialdehyde. Reaction R02291 (Ga0123462_1309), as in step 2 of module M00018.
3. L-Aspartate 4-semialdehyde <=> L-Homoserine. Reaction R01773 (Ga0123462_1359), as in step 3 of module M00018. Alternatively: Reaction R01775 (Ga0123462_1359), as in step 3 of module M00018.
4. L-Homoserine <=> O-Succinyl-L-homoserine. Succinyl-CoA + L-Homoserine <=> CoA + O-Succinyl-L-homoserine (R01777, EC 2.3.1.46). Catalysed by homoserine O-succinyltransferase/O-acetyltransferase: Ga0123462_0335.
5. O-Succinyl-L-homoserine <=> L-Cystathionine. Reaction R03260. No gene is listed for this step.
6. From the product of step 3: L-Homoserine <=> O-Phospho-L-homoserine. Reaction R01771 (Ga0123462_0362), as in step 4 of module M00018.
7. O-Phospho-L-homoserine <=> L-Cystathionine. Reaction R13363. No gene is listed for this step.
8. L-Cystathionine <=> L-Homocysteine. Reaction R01286. No gene is listed for this step.
9. L-Homocysteine <=> L-Methionine. 5-Methyltetrahydrofolate + L-Homocysteine <=> Tetrahydrofolate + L-Methionine (R00946, EC 2.1.1.13). Catalysed by 5-methyltetrahydrofolate--homocysteine methyltransferase: Ga0123462_1156.

C5 isoprenoid biosynthesis, non-mevalonate pathway (module M00096, partly present)
1. D-Glyceraldehyde 3-phosphate + Pyruvate <=> 1-Deoxy-D-xylulose 5-phosphate. Pyruvate + D-Glyceraldehyde 3-phosphate <=> 1-Deoxy-D-xylulose 5-phosphate + CO2 (R05636, EC 2.2.1.7). Catalysed by 1-deoxy-D-xylulose-5-phosphate synthase: Ga0123462_0050.
2. 1-Deoxy-D-xylulose 5-phosphate <=> 2-C-Methyl-D-erythritol 4-phosphate. 2-C-Methyl-D-erythritol 4-phosphate + NADP+ <=> 1-Deoxy-D-xylulose 5-phosphate + NADPH + H+ (R05688, EC 1.1.1.267). Catalysed by 1-deoxy-D-xylulose-5-phosphate reductoisomerase: Ga0123462_1477.
3. 2-C-Methyl-D-erythritol 4-phosphate <=> 4-(Cytidine 5'-diphospho)-2-C-methyl-D-erythritol. 2-C-Methyl-D-erythritol 4-phosphate + CTP <=> 4-(Cytidine 5'-diphospho)-2-C-methyl-D-erythritol + Diphosphate (R05633, EC 2.7.7.60). Catalysed by 2-C-methyl-D-erythritol 4-phosphate cytidylyltransferase: Ga0123462_1651.
4. 4-(Cytidine 5'-diphospho)-2-C-methyl-D-erythritol <=> 2-Phospho-4-(cytidine 5'-diphospho)-2-C-methyl-D-erythritol. Reaction R05634. No gene is listed for this step.
5. 2-Phospho-4-(cytidine 5'-diphospho)-2-C-methyl-D-erythritol <=> 2-C-Methyl-D-erythritol 2,4-cyclodiphosphate. 2-Phospho-4-(cytidine 5'-diphospho)-2-C-methyl-D-erythritol <=> 2-C-Methyl-D-erythritol 2,4-cyclodiphosphate + CMP (R05637, EC 4.6.1.12). Catalysed by 2-C-methyl-D-erythritol 2,4-cyclodiphosphate synthase: Ga0123462_1650.
6. 2-C-Methyl-D-erythritol 2,4-cyclodiphosphate <=> 1-Hydroxy-2-methyl-2-butenyl 4-diphosphate. 2-C-Methyl-D-erythritol 2,4-cyclodiphosphate + 2 Reduced ferredoxin <=> 1-Hydroxy-2-methyl-2-butenyl 4-diphosphate + H2O + 2 Oxidized ferredoxin (R08689, EC 1.17.7.1). Catalysed by (E)-4-hydroxy-3-methylbut-2-enyl-diphosphate synthase: Ga0123462_0321. Alternatively: 1-Hydroxy-2-methyl-2-butenyl 4-diphosphate + H2O + Oxidized flavodoxin <=> 2-C-Methyl-D-erythritol 2,4-cyclodiphosphate + Reduced flavodoxin (R10859, EC 1.17.7.3). Catalysed by (E)-4-hydroxy-3-methylbut-2-enyl-diphosphate synthase: Ga0123462_0321.
7. 1-Hydroxy-2-methyl-2-butenyl 4-diphosphate <=> Isopentenyl diphosphate. 1-Hydroxy-2-methyl-2-butenyl 4-diphosphate + 2 Reduced ferredoxin + 2 H+ <=> Isopentenyl diphosphate + 2 Oxidized ferredoxin + H2O (R05884, EC 1.17.7.4). Catalysed by 4-hydroxy-3-methylbut-2-en-1-yl diphosphate reductase: Ga0123462_0522.
8. Isopentenyl diphosphate <=> Dimethylallyl diphosphate. Reaction R01123. No gene is listed for this step.

Heme biosynthesis, bacteria, glutamyl-tRNA => coproporphyrin III => heme (module M00926, partly present)
1. L-Glutamyl-tRNA(Glu) <=> (S)-4-Amino-5-oxopentanoate. Reaction R04109 (Ga0123462_0310), as in step 2 of module M00121.
2. (S)-4-Amino-5-oxopentanoate <=> 5-Aminolevulinate. Reaction R02272 (Ga0123462_0753), as in step 3 of module M00121.
3. 5-Aminolevulinate <=> Porphobilinogen. Reaction R00036 (Ga0123462_2028), as in step 4 of module M00121.
4. Porphobilinogen <=> Hydroxymethylbilane. Reaction R00084 (Ga0123462_0035), as in step 5 of module M00121.
5. Hydroxymethylbilane <=> Uroporphyrinogen III. Reaction R03165. No gene is listed for this step.
6. Uroporphyrinogen III <=> Coproporphyrinogen III. Reaction R03197 (Ga0123462_1004, Ga0123462_1254), as in step 7 of module M00121.
7. Coproporphyrinogen III <=> Coproporphyrin III. Coproporphyrinogen III + 3 Oxygen <=> Coproporphyrin III + 3 Hydrogen peroxide (R04178, EC 1.3.3.15). Catalysed by protoporphyrinogen/coproporphyrinogen III oxidase: Ga0123462_2200.
8. Coproporphyrin III <=> Fe-coproporphyrin III. Fe-coproporphyrin III + 2 H+ <=> Coproporphyrin III + Fe2+ (R11329, EC 4.99.1.9). Catalysed by protoporphyrin/coproporphyrin ferrochelatase: Ga0123462_0237.
9. Fe-coproporphyrin III <=> Heme. Reaction R11522. No gene is listed for this step.

Thiamine biosynthesis, prokaryotes, AIR (+ DXP/glycine) => TMP/TPP (module M00895, partly present)
1. Sulfur-carrier protein <=> Adenylyl-[sulfur-carrier protein]. Reaction R07459. No gene is listed for this step.
2. Adenylyl-[sulfur-carrier protein] <=> Thiocarboxy-[sulfur-carrier protein]. [Enzyme]-S-sulfanylcysteine + Adenylyl-[sulfur-carrier protein] + Reduced acceptor <=> AMP + Thiocarboxy-[sulfur-carrier protein] + [Enzyme]-cysteine + Acceptor (R07461, EC 2.8.1.4). Catalysed by tRNA uracil 4-sulfurtransferase: Ga0123462_1625.
3. New starting compound: Glycine <=> Iminoglycine. Glycine + Oxygen <=> Iminoglycine + Hydrogen peroxide (R07463, EC 1.4.3.19). Catalysed by glycine oxidase: Ga0123462_0674, Ga0123462_1082.
4. 1-Deoxy-D-xylulose 5-phosphate + Iminoglycine + Thiocarboxy-[sulfur-carrier protein] <=> 2-[(2R,5Z)-2-Carboxy-4-methylthiazol-5(2H)-ylidene]ethyl phosphate. 1-Deoxy-D-xylulose 5-phosphate + Iminoglycine + Thiocarboxy-[sulfur-carrier protein] <=> 2-[(2R,5Z)-2-Carboxy-4-methylthiazol-5(2H)-ylidene]ethyl phosphate + Sulfur-carrier protein + 2 H2O (R10247, EC 2.8.1.10). Catalysed by thiazole synthase: Ga0123462_1003.
5. 2-[(2R,5Z)-2-Carboxy-4-methylthiazol-5(2H)-ylidene]ethyl phosphate <=> 2-(2-Carboxy-4-methylthiazol-5-yl)ethyl phosphate. Reaction R09977. No gene is listed for this step.
6. New starting compound: Aminoimidazole ribotide <=> 4-Amino-2-methyl-5-(phosphooxymethyl)pyrimidine. Aminoimidazole ribotide + S-Adenosyl-L-methionine <=> 4-Amino-2-methyl-5-(phosphooxymethyl)pyrimidine + 5'-Deoxyadenosine + L-Methionine + Formate + CO (R03472, EC 4.1.99.17). Catalysed by phosphomethylpyrimidine synthase: Ga0123462_1715.
7. 4-Amino-2-methyl-5-(phosphooxymethyl)pyrimidine <=> 4-Amino-5-hydroxymethyl-2-methylpyrimidine diphosphate. ATP + 4-Amino-2-methyl-5-(phosphooxymethyl)pyrimidine <=> ADP + 4-Amino-5-hydroxymethyl-2-methylpyrimidine diphosphate (R04509, EC 2.7.4.7). Catalysed by hydroxymethylpyrimidine/phosphomethylpyrimidine kinase: Ga0123462_1396.
8. 4-Amino-5-hydroxymethyl-2-methylpyrimidine diphosphate + 2-(2-Carboxy-4-methylthiazol-5-yl)ethyl phosphate <=> Thiamin monophosphate. 4-Amino-5-hydroxymethyl-2-methylpyrimidine diphosphate + 2-(2-Carboxy-4-methylthiazol-5-yl)ethyl phosphate <=> Thiamin monophosphate + Diphosphate + CO2 (R10712, EC 2.5.1.3). Catalysed by thiamine-phosphate pyrophosphorylase: Ga0123462_1397, Ga0123462_2165.
9. Thiamin monophosphate <=> Thiamin diphosphate. ATP + Thiamin monophosphate <=> ADP + Thiamin diphosphate (R00617, EC 2.7.4.16). Catalysed by thiamine-monophosphate kinase: Ga0123462_1202.

Shikimate pathway, phosphoenolpyruvate + erythrose-4P => chorismate (module M00022, partly present)
1. Phosphoenolpyruvate + D-Erythrose 4-phosphate <=> 2-Dehydro-3-deoxy-D-arabino-heptonate 7-phosphate. Phosphoenolpyruvate + D-Erythrose 4-phosphate + H2O <=> 2-Dehydro-3-deoxy-D-arabino-heptonate 7-phosphate + Orthophosphate (R01826, EC 2.5.1.54). Catalysed by 3-deoxy-7-phosphoheptulonate synthase: Ga0123462_2149.
2. 2-Dehydro-3-deoxy-D-arabino-heptonate 7-phosphate <=> 3-Dehydroquinate. 2-Dehydro-3-deoxy-D-arabino-heptonate 7-phosphate <=> 3-Dehydroquinate + Orthophosphate (R03083, EC 4.2.3.4). Catalysed by 3-dehydroquinate synthase: Ga0123462_0141.
3. 3-Dehydroquinate <=> 3-Dehydroshikimate. 3-Dehydroquinate <=> 3-Dehydroshikimate + H2O (R03084, EC 4.2.1.10). Catalysed by 3-dehydroquinate dehydratase II: Ga0123462_1000.
4. 3-Dehydroshikimate <=> Shikimate. Reaction R02413. No gene is listed for this step.
5. Shikimate <=> Shikimate 3-phosphate. ATP + Shikimate <=> ADP + Shikimate 3-phosphate (R02412, EC 2.7.1.71). Catalysed by shikimate kinase: Ga0123462_1710, Ga0123462_2153.
6. Shikimate 3-phosphate <=> 5-O-(1-Carboxyvinyl)-3-phosphoshikimate. Phosphoenolpyruvate + Shikimate 3-phosphate <=> Orthophosphate + 5-O-(1-Carboxyvinyl)-3-phosphoshikimate (R03460, EC 2.5.1.19). Catalysed by 3-phosphoshikimate 1-carboxyvinyltransferase: Ga0123462_0573.
7. 5-O-(1-Carboxyvinyl)-3-phosphoshikimate <=> Chorismate. 5-O-(1-Carboxyvinyl)-3-phosphoshikimate <=> Chorismate + Orthophosphate (R01714, EC 4.2.3.5). Catalysed by chorismate synthase: Ga0123462_1774.

Pyrimidine deoxyribonucleotide biosynthesis, UDP => dTTP (module M00938, partly present)
1. UDP <=> dUDP. Reaction R02018 (Ga0123462_0150), as in step 7 of module M00053.
2. dUDP <=> dUTP. Reaction R02331 (Ga0123462_1024), as in step 8 of module M00053.
3. dUTP <=> dUMP. dUTP + H2O <=> dUMP + Diphosphate (R02100, EC 3.6.1.23). Catalysed by dUTP diphosphatase: Ga0123462_0519.
4. dUMP <=> dTMP. dUMP + 5,10-Methylenetetrahydrofolate <=> Dihydrofolate + dTMP (R02101, EC 2.1.1.45). Catalysed by thymidylate synthase: Ga0123462_2012.
5. dTMP <=> dTDP. ATP + dTMP <=> ADP + dTDP (R02094, EC 2.7.4.9). Catalysed by dTMP kinase: Ga0123462_1227.
6. dTDP <=> dTTP. ATP + dTDP <=> ADP + dTTP (R02093, EC 2.7.4.6). Catalysed by nucleoside-diphosphate kinase: Ga0123462_1024.

Pyridoxal phosphate biosynthesis, erythrose-4P => pyridoxal-P (module M00124, partly present)
1. D-Erythrose 4-phosphate <=> 4-Phospho-D-erythronate. Reaction R01825. No gene is listed for this step.
2. 4-Phospho-D-erythronate <=> 2-Oxo-3-hydroxy-4-phosphobutanoate. 4-Phospho-D-erythronate + NAD+ <=> 2-Oxo-3-hydroxy-4-phosphobutanoate + NADH + H+ (R04210, EC 1.1.1.290). Catalysed by erythronate-4-phosphate dehydrogenase: Ga0123462_0455.
3. 2-Oxo-3-hydroxy-4-phosphobutanoate <=> O-Phospho-4-hydroxy-L-threonine. O-Phospho-4-hydroxy-L-threonine + 2-Oxoglutarate <=> 2-Oxo-3-hydroxy-4-phosphobutanoate + L-Glutamate (R05085, EC 2.6.1.52). Catalysed by phosphoserine aminotransferase: Ga0123462_1428.
4. O-Phospho-4-hydroxy-L-threonine <=> 2-Amino-3-oxo-4-phosphonooxybutyrate. O-Phospho-4-hydroxy-L-threonine + NAD+ <=> 2-Amino-3-oxo-4-phosphonooxybutyrate + NADH + H+ (R05681, EC 1.1.1.262). Catalysed by 4-hydroxythreonine-4-phosphate dehydrogenase: Ga0123462_0278.
5. 2-Amino-3-oxo-4-phosphonooxybutyrate <=> 3-Amino-2-oxopropyl phosphate. 2-Amino-3-oxo-4-phosphonooxybutyrate <=> 3-Amino-2-oxopropyl phosphate + CO2 (R07406, EC 1.1.1.262). Catalysed by 4-hydroxythreonine-4-phosphate dehydrogenase: Ga0123462_0278.
6. 3-Amino-2-oxopropyl phosphate <=> Pyridoxine phosphate. 3-Amino-2-oxopropyl phosphate + 1-Deoxy-D-xylulose 5-phosphate <=> Pyridoxine phosphate + Orthophosphate + 2 H2O (R05838, EC 2.6.99.2). Catalysed by pyridoxine 5-phosphate synthase: Ga0123462_1376.
7. Pyridoxine phosphate <=> Pyridoxal phosphate. Reaction R00278. No gene is listed for this step.

Methylcitrate cycle (module M00982, partly present)
1. Oxaloacetate + Propanoyl-CoA <=> 2-Methylcitrate. 2-Methylcitrate + CoA <=> Propanoyl-CoA + Oxaloacetate + H2O (R00931, EC 2.3.3.5). Catalysed by 2-methylcitrate synthase: Ga0123462_0258.
2. 2-Methylcitrate <=> 2-Methyl-trans-aconitate. Reaction R11263. No gene is listed for this step.
3. 2-Methyl-trans-aconitate <=> (Z)-But-2-ene-1,2,3-tricarboxylate. Reaction R11264. No gene is listed for this step.
4. (Z)-But-2-ene-1,2,3-tricarboxylate <=> (2S,3R)-3-Hydroxybutane-1,2,3-tricarboxylate. (2S,3R)-3-Hydroxybutane-1,2,3-tricarboxylate <=> (Z)-But-2-ene-1,2,3-tricarboxylate + H2O (R04425, EC 4.2.1.99). Catalysed by aconitate hydratase A / 2-methylisocitrate dehydratase: Ga0123462_0356.
5. (2S,3R)-3-Hydroxybutane-1,2,3-tricarboxylate <=> Succinate. Reaction R00409. No gene is listed for this step.
6. Succinate <=> Fumarate. Reaction R02164 (Ga0123462_1370, Ga0123462_1369, Ga0123462_1372, Ga0123462_1371), as in step 8 of module M00009.
7. Fumarate <=> (S)-Malate. Reaction R01082 (Ga0123462_0873), as in step 9 of module M00009.
8. (S)-Malate <=> Oxaloacetate. Reaction R00342 (Ga0123462_0964), as in step 10 of module M00009.

Adenine ribonucleotide degradation, AMP => Urate (module M00958, partly present)
1. AMP <=> IMP. Reaction R00181. No gene is listed for this step.
2. IMP <=> Inosine. IMP + H2O <=> Inosine + Orthophosphate (R01126, EC 3.1.3.5). Catalysed by 5'-nucleotidase: Ga0123462_0850.
3. From the substrate of step 1: AMP <=> Adenosine. AMP + H2O <=> Adenosine + Orthophosphate (R00183, EC 3.1.3.5). Catalysed by 5'-nucleotidase: Ga0123462_0850.
4. Adenosine <=> Inosine. Adenosine + H2O <=> Inosine + Ammonia (R01560, EC 3.5.4.4). Catalysed by purine-nucleoside/S-methyl-5'-thioadenosine phosphorylase / adenosine deaminase: Ga0123462_0726.
5. Inosine <=> Hypoxanthine. Inosine + Orthophosphate <=> Hypoxanthine + alpha-D-Ribose 1-phosphate (R01863, EC 2.4.2.1). Catalysed by purine-nucleoside/S-methyl-5'-thioadenosine phosphorylase / adenosine deaminase: Ga0123462_0726; purine/pyrimidine-nucleoside phosphorylase: Ga0123462_0428.
6. Hypoxanthine <=> Xanthine. Reaction R01768 or R01769. No gene is listed for this step.
7. Xanthine <=> Urate. Reaction R02103 or R02107. No gene is listed for this step.

Tyrosine biosynthesis, chorismate => HPP => tyrosine (module M00025, partly present)
1. Chorismate <=> Prephenate (R01715, EC 5.4.99.5). Catalysed by chorismate mutase / prephenate dehydratase: Ga0123462_0570.
2. Prephenate <=> 3-(4-Hydroxyphenyl)pyruvate. Prephenate + NAD+ <=> 3-(4-Hydroxyphenyl)pyruvate + CO2 + NADH + H+ (R01728, EC 1.3.1.12). Catalysed by prephenate dehydrogenase: Ga0123462_0572.
3. 3-(4-Hydroxyphenyl)pyruvate <=> L-Tyrosine. L-Tyrosine + 2-Oxoglutarate <=> 3-(4-Hydroxyphenyl)pyruvate + L-Glutamate (R00734, EC 2.6.1.1, 2.6.1.9). Catalysed by aspartate aminotransferase: Ga0123462_1580; histidinol-phosphate aminotransferase: Ga0123462_0367, Ga0123462_0571.

C10-C20 isoprenoid biosynthesis, bacteria (module M00364, partly present)
1. Dimethylallyl diphosphate + Isopentenyl diphosphate <=> Geranyl diphosphate. Dimethylallyl diphosphate + Isopentenyl diphosphate <=> Diphosphate + Geranyl diphosphate (R01658, EC 2.5.1.1). Catalysed by geranylgeranyl diphosphate synthase, type II: Ga0123462_0051.
2. Geranyl diphosphate + Isopentenyl diphosphate <=> trans,trans-Farnesyl diphosphate. Geranyl diphosphate + Isopentenyl diphosphate <=> Diphosphate + trans,trans-Farnesyl diphosphate (R02003, EC 2.5.1.10). Catalysed by geranylgeranyl diphosphate synthase, type II: Ga0123462_0051.
3. trans,trans-Farnesyl diphosphate + Isopentenyl diphosphate <=> Geranylgeranyl diphosphate. trans,trans-Farnesyl diphosphate + Isopentenyl diphosphate <=> Diphosphate + Geranylgeranyl diphosphate (R02061, EC 2.5.1.29). Catalysed by geranylgeranyl diphosphate synthase, type II: Ga0123462_0051.

Polyamine biosynthesis, arginine => agmatine => putrescine => spermidine (module M00133, partly present)
1. L-Arginine <=> Agmatine. L-Arginine <=> Agmatine + CO2 (R00566, EC 4.1.1.19). Catalysed by arginine decarboxylase: Ga0123462_0413.
2. Agmatine <=> Putrescine. Agmatine + H2O <=> Putrescine + Urea (R01157, EC 3.5.3.11). Catalysed by agmatinase: Ga0123462_0427.
3. New starting compound: S-Adenosyl-L-methionine <=> S-Adenosylmethioninamine. Reaction R00178. No gene is listed for this step.
4. S-Adenosylmethioninamine + Putrescine <=> Spermidine. S-Adenosylmethioninamine + Putrescine <=> 5'-Methylthioadenosine + Spermidine (R01920, EC 2.5.1.16). Catalysed by spermidine synthase: Ga0123462_1742.

C1-unit interconversion, prokaryotes (module M00140, partly present)
1. Tetrahydrofolate <=> 5,10-Methylenetetrahydrofolate. Reaction R00945 (Ga0123462_1312), as in step 6 of module M00532.
2. 5,10-Methylenetetrahydrofolate <=> 5,10-Methenyltetrahydrofolate. 5,10-Methylenetetrahydrofolate + NADP+ <=> 5,10-Methenyltetrahydrofolate + NADPH (R01220, EC 1.5.1.5). Catalysed by methylenetetrahydrofolate dehydrogenase (NADP+) / methenyltetrahydrofolate cyclohydrolase: Ga0123462_2193.
3. 5,10-Methenyltetrahydrofolate <=> 10-Formyltetrahydrofolate. 5,10-Methenyltetrahydrofolate + H2O <=> 10-Formyltetrahydrofolate + H+ (R01655, EC 3.5.4.9). Catalysed by methylenetetrahydrofolate dehydrogenase (NADP+) / methenyltetrahydrofolate cyclohydrolase: Ga0123462_2193.
4. 10-Formyltetrahydrofolate <=> Tetrahydrofolate. Reaction R00943. No gene is listed for this step.

Assimilatory sulfate reduction, sulfate => H2S (module M00176, partly present)
1. Sulfate <=> Adenylyl sulfate. ATP + Sulfate <=> Diphosphate + Adenylyl sulfate (R00529, EC 2.7.7.4). Catalysed by sulfate adenylyltransferase subunit 1: Ga0123462_0407; sulfate adenylyltransferase subunit 2: Ga0123462_0406.
2. Adenylyl sulfate <=> 3'-Phosphoadenylyl sulfate. ATP + Adenylyl sulfate <=> ADP + 3'-Phosphoadenylyl sulfate (R00509, EC 2.7.1.25). Catalysed by adenylylsulfate kinase: Ga0123462_1155.
3. 3'-Phosphoadenylyl sulfate <=> Sulfite. Thioredoxin + 3'-Phosphoadenylyl sulfate <=> Thioredoxin disulfide + Sulfite + Adenosine 3',5'-bisphosphate (R02021, EC 1.8.4.8). Catalysed by phosphoadenosine phosphosulfate reductase: Ga0123462_0405.
4. Sulfite <=> Hydrogen sulfide. Reaction R00858 or R00859. No gene is listed for this step.

Isoleucine biosynthesis, pyruvate => 2-oxobutanoate (module M00535, partly present)
1. Pyruvate <=> (R)-2-Methylmalate. Reaction R07399. No gene is listed for this step.
2. (R)-2-Methylmalate <=> 2-Methylmaleate. (R)-2-Methylmalate <=> 2-Methylmaleate + H2O (R03896, EC 4.2.1.35). Catalysed by 3-isopropylmalate/(R)-2-methylmalate dehydratase large subunit: Ga0123462_0263; 3-isopropylmalate/(R)-2-methylmalate dehydratase small subunit: Ga0123462_0264.
3. 2-Methylmaleate <=> D-erythro-3-Methylmalate. 2-Methylmaleate + H2O <=> D-erythro-3-Methylmalate (R03898, EC 4.2.1.35). Catalysed by 3-isopropylmalate/(R)-2-methylmalate dehydratase large subunit: Ga0123462_0263; 3-isopropylmalate/(R)-2-methylmalate dehydratase small subunit: Ga0123462_0264.
4. D-erythro-3-Methylmalate <=> 2-Oxobutanoate. 2-Oxobutanoate + CO2 + NADH + H+ <=> D-erythro-3-Methylmalate + NAD+ (R00994, EC 1.1.1.85). Catalysed by 3-isopropylmalate dehydrogenase: Ga0123462_1310.

Thiamine salvage pathway, HMP/HET => TMP (module M00899, partly present)
1. 5-(2-Hydroxyethyl)-4-methylthiazole <=> 4-Methyl-5-(2-phosphooxyethyl)thiazole. Reaction R04448. No gene is listed for this step.
2. New starting compound: 4-Amino-5-hydroxymethyl-2-methylpyrimidine <=> 4-Amino-2-methyl-5-(phosphooxymethyl)pyrimidine. ATP + 4-Amino-5-hydroxymethyl-2-methylpyrimidine <=> ADP + 4-Amino-2-methyl-5-(phosphooxymethyl)pyrimidine (R03471, EC 2.7.1.49). Catalysed by hydroxymethylpyrimidine/phosphomethylpyrimidine kinase: Ga0123462_1396.
3. 4-Amino-2-methyl-5-(phosphooxymethyl)pyrimidine <=> 4-Amino-5-hydroxymethyl-2-methylpyrimidine diphosphate. Reaction R04509 (Ga0123462_1396), as in step 7 of module M00895.
4. 4-Amino-5-hydroxymethyl-2-methylpyrimidine diphosphate + 4-Methyl-5-(2-phosphooxyethyl)thiazole <=> Thiamin monophosphate. 4-Amino-5-hydroxymethyl-2-methylpyrimidine diphosphate + 4-Methyl-5-(2-phosphooxyethyl)thiazole <=> Diphosphate + Thiamin monophosphate (R03223, EC 2.5.1.3). Catalysed by thiamine-phosphate pyrophosphorylase: Ga0123462_1397, Ga0123462_2165.

Methionine degradation (module M00035, partly present)
1. L-Methionine <=> S-Adenosyl-L-methionine. Orthophosphate + Diphosphate + S-Adenosyl-L-methionine <=> ATP + L-Methionine + H2O (R00177, EC 2.5.1.6). Catalysed by S-adenosylmethionine synthetase: Ga0123462_0146.
2. S-Adenosyl-L-methionine <=> S-Adenosyl-L-homocysteine. Reaction R04858. No gene is listed for this step.
3. S-Adenosyl-L-homocysteine <=> L-Homocysteine. S-Adenosyl-L-homocysteine + H2O <=> Adenosine + L-Homocysteine (R00192, EC 3.13.2.1). Catalysed by adenosylhomocysteinase: Ga0123462_0145.
4. L-Serine + L-Homocysteine <=> L-Cystathionine. Reaction R01290. No gene is listed for this step.

Acylglycerol degradation (module M00098, partly present)
1. Triacylglycerol <=> 1,2-Diacyl-sn-glycerol. Triacylglycerol + H2O <=> 1,2-Diacyl-sn-glycerol + Fatty acid (R02250, EC 3.1.1.3). Catalysed by triacylglycerol lipase: Ga0123462_1570.
2. 1,2-Diacyl-sn-glycerol <=> 1-Acylglycerol. 1,2-Diacyl-sn-glycerol + H2O <=> 1-Acylglycerol + Fatty acid (R02687, EC 3.1.1.3). Catalysed by triacylglycerol lipase: Ga0123462_1570.
3. 1-Acylglycerol <=> Glycerol. Reaction R01351. No gene is listed for this step.

Glycogen degradation, glycogen => glucose-6P (module M00855, partly present)
1. Starch <=> D-Glucose 1-phosphate. Starch + Orthophosphate <=> Amylose + D-Glucose 1-phosphate (R02111, EC 2.4.1.1). Catalysed by glycogen phosphorylase: Ga0123462_0778; 4-alpha-glucanotransferase: Ga0123462_1345.
2. D-Glucose 1-phosphate <=> D-Glucose 6-phosphate (R08639, EC 5.4.2.2). Catalysed by phosphoglucomutase: Ga0123462_1342; phosphomannomutase / phosphoglucomutase: Ga0123462_0811.

Guanine ribonucleotide degradation, GMP => Urate (module M00959, partly present)
1. GMP <=> Guanosine. GMP + H2O <=> Guanosine + Orthophosphate (R01227, EC 3.1.3.5). Catalysed by 5'-nucleotidase: Ga0123462_0850.
2. Guanosine <=> Guanine. Guanosine + Orthophosphate <=> Guanine + alpha-D-Ribose 1-phosphate (R02147, EC 2.4.2.1). Catalysed by purine-nucleoside/S-methyl-5'-thioadenosine phosphorylase / adenosine deaminase: Ga0123462_0726; purine/pyrimidine-nucleoside phosphorylase: Ga0123462_0428.
3. Guanine <=> Xanthine. Reaction R01676. No gene is listed for this step.
4. Xanthine <=> Urate. Reaction R02103 or R02107. No gene is listed for this step.

GDP-DDmanHep biosynthesis, sedoheptulose-7P => GDP-DDmanHep (module M01028, partly present)
1. Sedoheptulose 7-phosphate <=> D-glycero-alpha-D-manno-Heptose 7-phosphate (R09769, EC 5.3.1.28). Catalysed by D-sedoheptulose 7-phosphate isomerase: Ga0123462_0459.
2. D-glycero-alpha-D-manno-Heptose 7-phosphate <=> D-glycero-alpha-D-manno-Heptose 1,7-bisphosphate. Reaction R09770. No gene is listed for this step.
3. D-glycero-alpha-D-manno-Heptose 1,7-bisphosphate <=> D-glycero-alpha-D-manno-Heptose 1-phosphate. D-glycero-alpha-D-manno-Heptose 1,7-bisphosphate + H2O <=> D-glycero-alpha-D-manno-Heptose 1-phosphate + Orthophosphate (R09771, EC 3.1.3.83). Catalysed by D-glycero-D-manno-heptose 1,7-bisphosphate phosphatase: Ga0123462_0479.
4. D-glycero-alpha-D-manno-Heptose 1-phosphate <=> GDP-D-glycero-alpha-D-manno-heptose. Reaction R09772. No gene is listed for this step.

CDP-Abe biosynthesis, Glc-1P => CDP-Abe (module M01030, partly present)
1. D-Glucose 1-phosphate <=> CDP-glucose. CTP + D-Glucose 1-phosphate <=> Diphosphate + CDP-glucose (R00956, EC 2.7.7.33). Catalysed by glucose-1-phosphate cytidylyltransferase: Ga0123462_2142.
2. CDP-glucose <=> CDP-4-dehydro-6-deoxy-D-glucose. CDP-glucose <=> CDP-4-dehydro-6-deoxy-D-glucose + H2O (R02426, EC 4.2.1.45). Catalysed by CDP-glucose 4,6-dehydratase: Ga0123462_2141.
3. CDP-4-dehydro-6-deoxy-D-glucose <=> CDP-4-dehydro-3,6-dideoxy-D-glucose. Reaction R03391 or R03392. No gene is listed for this step.
4. CDP-4-dehydro-3,6-dideoxy-D-glucose <=> CDP-abequose. Reaction R08711. No gene is listed for this step.

Further reactions
* 3-Hydroxypropionyl-CoA <=> Propenoyl-CoA. 3-Hydroxypropionyl-CoA <=> Propenoyl-CoA + H2O (R03045, EC 4.2.1.17). Catalysed by 3-hydroxyacyl-CoA dehydrogenase / enoyl-CoA hydratase / 3-hydroxybutyryl-CoA epimerase: Ga0123462_0669.
* 3-Oxo-OPC8-CoA <=> OPC6-CoA. OPC6-CoA + Acetyl-CoA <=> CoA + 3-Oxo-OPC8-CoA (R07891, EC 2.3.1.16). Catalysed by acetyl-CoA acyltransferase: Ga0123462_0668.
* 3-Oxo-OPC6-CoA <=> OPC4-CoA. OPC4-CoA + Acetyl-CoA <=> CoA + 3-Oxo-OPC6-CoA (R07895, EC 2.3.1.16). Catalysed by acetyl-CoA acyltransferase: Ga0123462_0668.
* 3-Oxo-OPC4-CoA <=> (+)-7-Isojasmonic acid CoA. (+)-7-Isojasmonic acid CoA + Acetyl-CoA <=> CoA + 3-Oxo-OPC4-CoA (R07899, EC 2.3.1.16). Catalysed by acetyl-CoA acyltransferase: Ga0123462_0668.
* 2-Oxoglutarate <=> L-Glutamate. L-Glutamate + NADP+ + H2O <=> 2-Oxoglutarate + Ammonia + NADPH + H+ (R00248, EC 1.4.1.13, 1.4.1.3). Catalysed by glutamate dehydrogenase (NAD(P)+): Ga0123462_1592; glutamate synthase (NADPH) large chain: Ga0123462_1064; glutamate synthase (NADPH) small chain: Ga0123462_1063.
* 5'-Methylthioadenosine <=> S-Methyl-5-thio-D-ribose 1-phosphate. 5'-Methylthioadenosine + Orthophosphate <=> Adenine + S-Methyl-5-thio-D-ribose 1-phosphate (R01402, EC 2.4.2.28). Catalysed by 5'-methylthioadenosine phosphorylase: Ga0123462_0934; purine-nucleoside/S-methyl-5'-thioadenosine phosphorylase / adenosine deaminase: Ga0123462_0726.
